AGORA2 Klebsiella pneumoniae VAKPC309: Others
Organism: Klebsiella pneumoniae VAKPC309
5 reactions and 11 genes.
Reactions are grouped by the subsystem they have in other AGORA2 strains.

1. 2,3-dihydroxybenzoate adenylate synthase, EC 2.7.7.58
   2,3-Dihydroxybenzoate + ATP + H+ => (2,3-Dihydroxybenzoyl)adenylate + Diphosphate  (cytoplasm)
   Genes: HK50_RS13075

2. Malonate decarboxylase, EC 4.1.1.89
   Malonate + H+ => Acetate + CO2  (cytoplasm)
   Genes: HK50_RS09530 and unknown genes and HK50_RS09510 and HK50_RS09520 and (WP_004152239.1 or WP_002888347.1) and HK50_RS09515

3. NADPH protein-disulfide oxidoreductase
   NADP+ + Protein dithiol <=> H+ + NADPH + Protein disulfide  (cytoplasm)
   Genes: HK50_RS00835

4. triphosphoribosyl-dephospho-CoA synthase
   ATP + Dephospho-CoA + H+ <=> Adenine + 2-(5-triphosphoribosyl)-3-dephospho-CoA  (cytoplasm)
   Genes: HK50_RS12075 or WP_002913827.1

5. Peptide-methionine thioredoxin-disulfide S-oxidoreductase
   H2O + Peptide-L-methionine + Oxidized thioredoxin <=> Peptide-L-methionine (R)-S-oxide + Reduced thioredoxin  (cytoplasm)
   Genes: HK50_RS09695

Genes: HK50_RS13075, HK50_RS09530, HK50_RS09510, HK50_RS09520, WP_004152239.1, WP_002888347.1, HK50_RS09515, HK50_RS00835, HK50_RS12075, WP_002913827.1, HK50_RS09695